Glycerolipid metabolism in an organism or community that the file does not name
Subsystem of P1_A12 (Mvgnu/glyclact), a genome-scale metabolic model of an organism or community that the file does not name. It holds 3 reactions and 9 genes.
The model file names no subsystems; reactions are grouped by the subsystem or pathway that their identifiers have in BiGG, VMH, KEGG or MetaCyc, so a group may be only a fragment of its pathway.

reaction | equation | compartment | EC | gene rule | PMID
Alcohol dehydrogenase  glycerol  NADP | D-Glyceraldehyde + H+ + NADPH <-> Glycerol + NADP+ | cytosol | 1.1.1.2, 1.1.1.21, 1.1.1.372, 1.1.1.72 | NNCKHBMJ_02738 | -
Glycerol dehydratase | Glycerol -> 3-Hydroxypropanal + H2O | cytosol | 4.2.1.30 | (NNCKHBMJ_02636 and NNCKHBMJ_02637 and NNCKHBMJ_02638) or (NNCKHBMJ_03023 and NNCKHBMJ_03024 and NNCKHBMJ_03025) | -
Dihydroxyacetone kinase | ATP + Dihydroxyacetone -> ADP + Dihydroxyacetone phosphate + H+ | cytosol | 2.7.1.29 | NNCKHBMJ_02628 or NNCKHBMJ_04505 | -

Genes: NNCKHBMJ_02738, NNCKHBMJ_02628, NNCKHBMJ_04505, NNCKHBMJ_02636, NNCKHBMJ_02637, NNCKHBMJ_02638, NNCKHBMJ_03023, NNCKHBMJ_03024, NNCKHBMJ_03025